1263758.3 (emmamglass/PATHGENN): Pyruvate metabolism
Organism: Mycoplasmoides pneumoniae 51494
3 reactions and 3 genes.
The model file names no subsystems; reactions are grouped by the subsystem or pathway that their identifiers have in BiGG, VMH, KEGG or MetaCyc, so a group may be only a fragment of its pathway.
Identifiers like mpn:MPN303 are KEGG genes, often of other species, which seem to stand in for this genome's matching genes.

1. Glyoxalase Ii (rxn33079_c), EC 3.1.2.6
   (R)-S-Lactoylglutathione + H2O <=> GSH + D-Lactate + H+  (cytosol)
   Genes: haxi:HAALTHF_35130n

2. NTP:pyruvate O2-phosphotransferase (rxn01667_c), EC 2.7.1.40
   NTP + Pyruvate <=> NDP + Phosphoenolpyruvate + H+  (cytosol)
   Genes: mpn:MPN303

3. (R)-Lactate Hydro-Lyase (rxn08659_c), EC 4.2.1.130
   2-Oxopropanal + H2O => H+ + D-Lactate  (cytosol)
   Genes: cbra:A6J81_03355

Genes: haxi:HAALTHF_35130n, mpn:MPN303, cbra:A6J81_03355